De Novo Triacylglycerol Biosynthesis TG(18:2(9Z,12Z)/22:4(7Z,10Z,13Z,16Z)/24:0) (SMP0075594, PW076610)

Organism: Bos taurus
Category: Metabolic

Description
A triglyceride (TG, triacylglycerol, TAG, or triacylglyceride) is an ester derived from glycerol and three fatty acids. Triglycerides are the main constituents of body fat in humans and other animals, as well as vegetable fat. They are also present in the blood to enable the bidirectional transference of adipose fat and blood glucose from the liver, and are a major component of human skin oils (Wikipedia). De novo biosynthesis of triglycerides is also known as the phosphatidic acid pathway, and it is mainly associated with the liver and adipose tissue. All membrane-localized enzymes are coloured dark green in the image. First, dihydroxyacetone phosphate (or glycerone phosphate) from glycolysis is used by the cytosolic enzyme glycerol-3-phosphate dehydrogenase [NAD(+)] to synthesize sn-glycerol 3-phosphate. Second, the mitochondrial outer membrane enzyme glycerol-3-phosphate acyltransferase esterifies an acyl-group to the sn-1 position of sn-glycerol 3-phosphate to form 1-acyl-sn-glycerol 3-phosphate (lysophosphatidic acid or LPA). The next three steps are localized to the endoplasmic reticulum membrane. The enzyme 1-acyl-sn-glycerol-3-phosphate acyltransferase converts LPA into phosphatidic acid (1,2-diacyl-sn-glycerol 3-phosphate) by esterifying an acyl-group to the sn-2 position of the glycerol backbone. Next, magnesium-dependent phosphatidate phosphatase catalyzes the conversion of phosphatidic acid into diacylglycerol. Last, the enzyme diacylglycerol O-acyltransferase synthesizes triacylglycerol from diacylglycerol and a fatty acyl-CoA.

Reactions and transport
1. NADH + Dihydroxyacetone phosphate + Hydrogen Ion => NAD + Glycerol 3-phosphate; catalysed by Glycerol-3-phosphate dehydrogenase [NAD(+)], cytoplasmic (GPD1)
2. Linoleoyl-CoA + Glycerol 3-phosphate => Coenzyme A + LPA(18:2(9Z,12Z)/0:0); catalysed by Dihydroxyacetone phosphate acyltransferase (GNPAT)
3. Transport: LPA(18:2(9Z,12Z)/0:0) [Mitochondrial Outer Membrane] => LPA(18:2(9Z,12Z)/0:0) [Endoplasmic Reticulum Membrane]
4. LPA(18:2(9Z,12Z)/0:0) + Adrenoyl-CoA => Coenzyme A + PA(18:2(9Z,12Z)/22:4(7Z,10Z,13Z,16Z)); catalysed by 1-acyl-sn-glycerol-3-phosphate acyltransferase alpha (AGPAT1)
5. PA(18:2(9Z,12Z)/22:4(7Z,10Z,13Z,16Z)) + Water => DG(18:2(9Z,12Z)/22:4(7Z,10Z,13Z,16Z)/0:0) + Phosphate; catalysed by Lipin 1 (LPIN1)
6. Tetracosanoyl-CoA + DG(18:2(9Z,12Z)/22:4(7Z,10Z,13Z,16Z)/0:0) => Coenzyme A + TG(18:2(9Z,12Z)/22:4(7Z,10Z,13Z,16Z)/24:0); catalysed by Diacylglycerol O-acyltransferase 1 (DGAT1)

Linked pathways
Glycolysis via Dihydroxyacetone phosphate

Proteins
Glycerol-3-phosphate dehydrogenase [NAD(+)], cytoplasmic (GPD1, Q5EA88); Dihydroxyacetone phosphate acyltransferase (GNPAT, A4IF87); Lipin 1 (LPIN1, E1BPE8); Diacylglycerol O-acyltransferase 1 (DGAT1, Q8MK44); 1-acyl-sn-glycerol-3-phosphate acyltransferase alpha (AGPAT1, Q95JH2)

Metabolites
Adrenoyl-CoA; Coenzyme A; DG(18:2(9Z,12Z)/22:4(7Z,10Z,13Z,16Z)/0:0); Dihydroxyacetone phosphate; Glycerol 3-phosphate; Hydrogen Ion; LPA(18:2(9Z,12Z)/0:0); Linoleoyl-CoA; NAD; NADH; PA(18:2(9Z,12Z)/22:4(7Z,10Z,13Z,16Z)); Phosphate; TG(18:2(9Z,12Z)/22:4(7Z,10Z,13Z,16Z)/24:0); Tetracosanoyl-CoA; Water

References
PMID 8944226